Fatty acid oxidation in an organism or community that the file does not name
Subsystem of agita_genomic (mishakula-group/Dechloromonas_agitata_GSM), a genome-scale metabolic model of an organism or community that the file does not name. It holds 5 reactions and 2 genes.
The model file names no subsystems; reactions are grouped by the subsystem or pathway that their identifiers have in BiGG, VMH, KEGG or MetaCyc, so a group may be only a fragment of its pathway.

reaction | equation | compartment | EC | gene rule | PMID
ACOAR7m: hexadecanoyl-CoA:NADP+ trans-2-oxidoreductase | H+-c0 + (2E)-Hexadecenoyl-CoA-c0 + NADPH-c0 → NADP-c0 + Palmitoyl-CoA-c0 | cytosol | 1.3.1.8 | NZ_KI912532_1_786535_787662 | -
ACACT4m: Octanoyl-CoA:acetyl-CoA C-acyltransferase | Acetyl-CoA-c0 + Octanoyl-CoA-c0 ⇌ 3-Oxodecanoyl-CoA-c0 + CoA-c0 | cytosol | 2.3.1.16 | NZ_KI912532_1_2268105_2269373 | -
ACACT7m: myristoyl-CoA:acetylCoA C-myristoyltransferase | Acetyl-CoA-c0 + Myristoyl-CoA-c0 ⇌ 3-Oxopalmitoyl-CoA-c0 + CoA-c0 | cytosol | 2.3.1.16 | NZ_KI912532_1_2268105_2269373 | -
ACACT6m: Lauroyl-CoA:acetyl-CoA C-acyltransferase | Acetyl-CoA-c0 + Lauroyl-CoA-c0 ⇌ 3-Oxotetradecanoyl-CoA-c0 + CoA-c0 | cytosol | 2.3.1.16 | NZ_KI912532_1_2268105_2269373 | -
ACOAR5m: trans-Dodec-2-enoyl-CoA reductase | (2E)-Dodecenoyl-CoA-c0 + H+-c0 + NADPH-c0 → Lauroyl-CoA-c0 + NADP-c0 | cytosol | 1.3.1.8 | NZ_KI912532_1_786535_787662 | -